Fructose and mannose metabolism in Selenomonas ruminantium subsp. lactilytica TAM6421
Subsystem of KBase model GCF_000284095.1, a genome-scale metabolic model of Selenomonas ruminantium subsp. lactilytica TAM6421. It holds 6 reactions and 8 genes.
The model file names no subsystems; reactions are grouped by the subsystem or pathway that their identifiers have in BiGG, VMH, KEGG or MetaCyc, so a group may be only a fragment of its pathway.

1. ATP:D-fructose-1-phosphate 6-phosphotransferase, EC 2.7.1.56
   ATP + D-fructose-1-phosphate <=> ADP + H+ + D-fructose-1,6-bisphosphate  (cytosol)
   Genes: SELR_RS02255 and SELR_RS00220
   KEGG R02071

2. D-Fructose 1-phosphate D-glyceraldehyde-3-phosphate-lyase, EC 4.1.2.13
   D-fructose-1-phosphate <=> Glycerone-phosphate + D-Glyceraldehyde  (cytosol)
   Genes: SELR_RS05915
   KEGG R02568

3. GDP-L-fucose:NADP+ 4-oxidoreductase (3,5-epimerizing), EC 1.1.1.271
   NADP + GDP-L-fucose <=> NADPH + H+ + GDP-4-dehydro-D-rhamnose  (cytosol)
   Genes: SELR_RS08745
   KEGG R05692

4. D-Mannose 6-phosphate 1,6-phosphomutase, EC 5.4.2.8
   D-mannose-6-phosphate <=> D-Mannose1-phosphate  (cytosol)
   Genes: SELR_RS13120 and SELR_RS08740
   KEGG R01818

5. GDP:D-mannose-1-phosphate guanylyltransferase, EC 2.7.7.22
   GDP + D-Mannose1-phosphate <=> Phosphate + GDP-mannose  (cytosol)
   Genes: SELR_RS08750
   KEGG R00883

6. GDP-mannose 4,6-hydro-lyase (GDP-4-dehydro-6-deoxy-D-mannose-forming), EC 4.2.1.47
   GDP-mannose => H2O + GDP-4-dehydro-D-rhamnose  (cytosol)
   Genes: SELR_RS08755
   KEGG R00888

Genes: SELR_RS08755, SELR_RS02255, SELR_RS00220, SELR_RS05915, SELR_RS08750, SELR_RS08745, SELR_RS13120, SELR_RS08740